agita_genomic (mishakula-group/Dechloromonas_agitata_GSM): L-tyrosine degradation IV (to 4-methylphenol)
Organism: an organism or community that the file does not name
12 reactions and 1 gene.

- L-Tyrosine-c0 + 4-methylthio 2-oxobutyrate-c0 ⇌ L-Methionine-c0 + p-hydroxyphenylpyruvate-c0 in the cytosol. methionine aminotransferase (EC 2.6.1.1, 2.6.1.57, 2.6.1.5, 2.6.1.27), encoded by NZ_KI912532_1_2686672_2685488.
- 2-Oxoglutarate-c0 + L-Tyrosine-c0 ⇌ L-Glutamate-c0 + p-hydroxyphenylpyruvate-c0 in the cytosol. L-tyrosine:2-oxoglutarate aminotransferase (EC 2.6.1.57), encoded by NZ_KI912532_1_2686672_2685488.
- 2-Oxoglutarate-c0 + L-Aspartate-c0 ⇌ L-Glutamate-c0 + Oxaloacetate-c0 in the cytosol. L-Aspartate:2-oxoglutarate aminotransferase (EC 2.6.1.1, 2.6.1.57, 2.6.1.27), encoded by NZ_KI912532_1_2686672_2685488.
- 2-Oxoglutarate-c0 + L-Tryptophan-c0 ⇌ L-Glutamate-c0 + Indolepyruvate-c0 in the cytosol. L-Tryptophan:2-oxoglutarate aminotransferase (EC 2.6.1.1, 2.6.1.57, 2.6.1.27), encoded by NZ_KI912532_1_2686672_2685488.
- 2-Oxoglutarate-c0 + L-Phenylalanine-c0 ⇌ L-Glutamate-c0 + Phenylpyruvate-c0 in the cytosol. L-Phenylalanine:2-oxoglutarate aminotransferase (EC 2.6.1.57), encoded by NZ_KI912532_1_2686672_2685488.
- 2-Oxoglutarate-c0 + L-Cysteine-c0 ⇌ L-Glutamate-c0 + Mercaptopyruvate-c0 in the cytosol. L-Cysteine:2-oxoglutarate aminotransferase (EC 2.6.1.1, 2.6.1.57, 2.6.1.27), encoded by NZ_KI912532_1_2686672_2685488.
- 2-Oxoglutarate-c0 + L-Cysteate-c0 ⇌ L-Glutamate-c0 + 3-Sulfopyruvate-c0 in the cytosol. L-cysteate:2-oxoglutarate aminotransferase (EC 2.6.1.1, 2.6.1.57, 2.6.1.27), encoded by NZ_KI912532_1_2686672_2685488.
- 2-Oxoglutarate-c0 + 3-Sulfinoalanine-c0 ⇌ L-Glutamate-c0 + 3-Sulfinopyruvate in the cytosol. 3-Sulfino-L-alanine:2-oxoglutarate aminotransferase (EC 2.6.1.1, 2.6.1.57, 2.6.1.27), encoded by NZ_KI912532_1_2686672_2685488.
- 2-Oxoglutarate-c0 + 5-Hydroxy-L-tryptophan ⇌ L-Glutamate-c0 + 5-Hydroxyindolepyruvate in the cytosol. 5-Hydroxy-L-tryptophan:2-oxoglutarate aminotransferase (EC 2.6.1.1, 2.6.1.57, 2.6.1.27), encoded by NZ_KI912532_1_2686672_2685488.
- L-Glutamate-c0 + 4-methylthio 2-oxobutyrate-c0 ⇌ 2-Oxoglutarate-c0 + L-Methionine-c0 in the cytosol. R07396 (EC 2.6.1.57), encoded by NZ_KI912532_1_2686672_2685488.
- 2-Oxoglutarate-c0 + L-erythro-4-Hydroxyglutamate-c0 ⇌ L-Glutamate-c0 + (2R)-2-hydroxy-4-oxopentanedioate in the cytosol. L-erythro-4-Hydroxyglutamate:2-oxoglutarate aminotransferase (EC 2.6.1.1, 2.6.1.57, 2.6.1.27), encoded by NZ_KI912532_1_2686672_2685488.
- Oxaloacetate-c0 + Pretyrosine-c0 ⇌ L-Aspartate-c0 + Prephenate-c0 in the cytosol. L-arogenate:2-oxoglutarate aminotransferase (EC 2.6.1.57), encoded by NZ_KI912532_1_2686672_2685488.